D-Glutamine and D-glutamate metabolism in Bifidobacterium longum
Subsystem of 216816.0 (lanl/friendlyNets), a genome-scale metabolic model of Bifidobacterium longum. It holds 3 reactions and 3 genes.
The model file names no subsystems; reactions are grouped by the subsystem or pathway that their identifiers have in BiGG, VMH, KEGG or MetaCyc, so a group may be only a fragment of its pathway.

- UDP-MurNAc + ATP + L-Alanine → UDP-N-acetylmuramoyl-L-alanine + ADP + Phosphate + H+ in the cytosol. UDP-N-acetylmuramate:L-alanine ligase (ADP-forming) (EC 6.3.2.8), encoded by SDO44432.1.
- D-Glutamate + ATP + UDP-N-acetylmuramoyl-L-alanine → ADP + Phosphate + H+ + UDP-N-acetylmuramoyl-L-alanyl-D-glutamate in the cytosol. UDP-N-acetylmuramoyl-L-alanine:D-glutamate ligase(ADP-forming) (EC 6.3.2.9), encoded by SDO44366.1.
- L-Glutamate ⇌ D-Glutamate in the cytosol. glutamate racemase (EC 5.1.1.3), encoded by SDO42706.1.